One subsystem of 37923.24 (emmamglass/ProbioticsAndWomensHealth), a genome-scale metabolic model of Rothia kristinae: 3 reactions and 4 genes.
The model file names no subsystems; reactions are grouped by the subsystem or pathway that their identifiers have in BiGG, VMH, KEGG or MetaCyc, so a group may be only a fragment of its pathway.
Gene identifiers with a prefix, such as bme:BMEII0141, appear to be sequence matches in KEGG and can belong to other species.

1. D-Glucuronolactone:NAD+ oxidoreductase, EC 1.2.1.3
   Glucurone + 2 H2O + NAD <=> D-Glucarate + NADH + 3 H+  (cytosol)
   Genes: bme:BMEII0141

2. rxn07486, EC 2.7.1.69
   L-Ascorbate + Protein N-pros-phosphohistidine <=> L-Ascorbate 6-phosphate + Protein histidine  (cytosol)
   Genes: krh:KRH_22570 or krh:KRH_22560

3. L-ascorbate 6-phosphate lactonase, EC 3.1.1.-
   L-Ascorbate 6-phosphate + H2O <=> 3-keto-L-gulonate-6-phosphate  (cytosol)
   Genes: plen:EIM92_01785

Genes: plen:EIM92_01785, bme:BMEII0141, krh:KRH_22570, krh:KRH_22560

Subsystem: Ascorbate and aldarate metabolism